Riboflavin metabolism in an organism or community that the file does not name
Subsystem of P3_B5 (Mvgnu/glyclact), a genome-scale metabolic model of an organism or community that the file does not name. It holds 3 reactions and 4 genes.
The model file names no subsystems; reactions are grouped by the subsystem or pathway that their identifiers have in BiGG, VMH, KEGG or MetaCyc, so a group may be only a fragment of its pathway.

reaction | equation | compartment | EC | gene rule | PMID
Acid phosphatase (FMN) | FMN C17H19N4O9P + H2O -> Phosphate + Riboflavin C17H20N4O6 | cytosol | 3.1.3.102, 3.1.3.2 | LMKPPEFF_00592 or LMKPPEFF_02845 | -
GTP cyclohydrolase II | GTP + 3 H2O -> 2 5 Diamino 6 hydroxy 4 5 phosphoribosylamino pyrimidine + Formate + 2 H+ + Diphosphate | cytosol | - | LMKPPEFF_00462 | -
Diaminohydroxyphosphoribosylaminopyrimidine deaminase | 2 5 Diamino 6 hydroxy 4 5 phosphoribosylamino pyrimidine + H2O + H+ -> 5-Amino-6-(5'-phosphoribosylamino)uracil + Ammonium | cytosol | - | LMKPPEFF_00464 | -